SRR9205930.asm1 (Gibbons-Lab/2021_microbiome_course_data): Nucleotides
Organism: an organism or community that the file does not name
5 reactions and 2 genes.
The model file names no subsystems; reactions are grouped by the subsystem or pathway that their identifiers have in BiGG, VMH, KEGG or MetaCyc, so a group may be only a fragment of its pathway.

reaction | equation | compartment | EC | gene rule | PMID
Adenylate kinase (d form) | DAMP + DATP <=> 2 DADP | cytosol | - | k141_52_271 | -
3'-Phospho-5'-adenylyl sulfate 3'-phosphohydrolase | H2O + 3'-Phosphoadenylyl sulfate => Adenosine 5'-phosphosulfate + Phosphate | cytosol | 3.1.3.7 | k141_8_34 | -
Adenylate kinase | CMP + CTP <=> 2 CDP | cytosol | - | k141_52_271 | -
Adenylate kinase | CTP + DCMP <=> CDP + DCDP | cytosol | - | k141_52_271 | -
Sulfate adenylyltransferase | ATP + H+ + Sulfate => Adenosine 5'-phosphosulfate + Diphosphate | cytosol | 2.7.7.4 | - | -

Genes: k141_52_271, k141_8_34